# Biosynthesis of nucleotide sugars - Cyprinus carpio (common carp)
KEGG pathway ccar01250
Organism: Cyprinus carpio (common carp) (Eukaryotes > Animals > Fishes > Cypriniformes)
Derived from the reference map by orthology, which does not show that the pathway is active here.
Class: Pathway map

## CMP-Neu5Ac/Neu5Gc biosynthesis, animals, UDP-GlcNAc => CMP-Neu5Ac => CMP-Neu5Gc (module M00955, complete in this genome)
(1) UDP-N-acetyl-alpha-D-glucosamine => N-Acetyl-D-mannosamine. UDP-N-acetyl-alpha-D-glucosamine + H2O <=> N-Acetyl-D-mannosamine + UDP (R00414, EC 3.2.1.183). Catalysed by bifunctional UDP-N-acetylglucosamine 2-epimerase / N-acetylmannosamine kinase: gne (109090612), 109090651.
(2) N-Acetyl-D-mannosamine => N-Acetyl-D-mannosamine 6-phosphate. ATP + N-Acetyl-D-mannosamine <=> ADP + N-Acetyl-D-mannosamine 6-phosphate (R02705, EC 2.7.1.60). Catalysed by bifunctional UDP-N-acetylglucosamine 2-epimerase / N-acetylmannosamine kinase: gne, 109090651.
(3) N-Acetyl-D-mannosamine 6-phosphate => N-Acetylneuraminate 9-phosphate. N-Acetylneuraminate 9-phosphate + Orthophosphate <=> N-Acetyl-D-mannosamine 6-phosphate + Phosphoenolpyruvate + H2O (R04435, EC 2.5.1.56, 2.5.1.57). Catalysed by sialic acid synthase: 109076464, 109080082, 109090623, 109090659, 122142494.
(4) N-Acetylneuraminate 9-phosphate => N-Acetylneuraminate. N-Acetylneuraminate 9-phosphate + H2O <=> N-Acetylneuraminate + Orthophosphate (R01805, EC 3.1.3.29). Catalysed by N-acylneuraminate-9-phosphatase: nanp (109084911), 109084918.
(5) N-Acetylneuraminate <=> CMP-N-acetylneuraminate. CTP + N-Acetylneuraminate <=> Diphosphate + CMP-N-acetylneuraminate (R01117, EC 2.7.7.43). Catalysed by N-acylneuraminate/3-deoxy-D-glycero-D-galacto-nononate cytidylyltransferase: 109050865, 109055284, 109078903, 109079913, 109087566.
(6) CMP-N-acetylneuraminate <=> CMP-N-glycoloylneuraminate. CMP-N-acetylneuraminate + 2 Ferrocytochrome b5 + Oxygen + 2 H+ <=> CMP-N-glycoloylneuraminate + 2 Ferricytochrome b5 + H2O (R01115, EC 1.14.18.2). Catalysed by CMP-N-acetylneuraminate monooxygenase: cmah (109063653), 109102374.

## UDP-GlcNAc biosynthesis, eukaryotes, Fru-6P => UDP-GlcNAc (module M00892, complete in this genome)
(1) D-Fructose 6-phosphate => D-Glucosamine 6-phosphate. L-Glutamine + D-Fructose 6-phosphate <=> L-Glutamate + D-Glucosamine 6-phosphate (R00768, EC 2.6.1.16). Catalysed by glutamine---fructose-6-phosphate transaminase (isomerizing): 109070649, 109078247, gfpt2 (109110871), 122138274.
(2) D-Glucosamine 6-phosphate => N-Acetyl-D-glucosamine 6-phosphate. Acetyl-CoA + D-Glucosamine 6-phosphate <=> CoA + N-Acetyl-D-glucosamine 6-phosphate (R02058, EC 2.3.1.4). Catalysed by glucosamine-phosphate N-acetyltransferase: 109106896, 109107478.
(3) N-Acetyl-D-glucosamine 6-phosphate <=> N-Acetyl-alpha-D-glucosamine 1-phosphate (R08193, EC 5.4.2.3). Catalysed by phosphoacetylglucosamine mutase: 109060289, pgm3 (109069523), 109111645.
(4) N-Acetyl-alpha-D-glucosamine 1-phosphate => UDP-N-acetyl-alpha-D-glucosamine. UTP + N-Acetyl-alpha-D-glucosamine 1-phosphate <=> Diphosphate + UDP-N-acetyl-alpha-D-glucosamine (R00416, EC 2.7.7.23). Catalysed by UDP-N-acetylglucosamine/UDP-N-acetylgalactosamine diphosphorylase: uap1l1 (109057090), 109073094, 109091041, 109091410.

## UDP-Glc biosynthesis, Glc => UDP-Glc (module M00549, complete in this genome)
(1) alpha-D-Glucose => alpha-D-Glucose 6-phosphate. ATP + alpha-D-Glucose <=> ADP + alpha-D-Glucose 6-phosphate (R01786, EC 2.7.1.1, 2.7.1.2). Catalysed by hexokinase: 109075845, 109082150, 109082154, 109082155, 109082157, 109082177, hk2 (109107149); glucokinase: gck (109100786), 109100787.
(2) alpha-D-Glucose 6-phosphate => D-Glucose 1-phosphate. D-Glucose 1-phosphate <=> alpha-D-Glucose 6-phosphate (R00959, EC 5.4.2.2). Catalysed by phosphoglucomutase: 109072446, 109077313, pgm1 (109079955), 109083660, 109107947; phosphoglucomutase / phosphopentomutase: 109054660, 109103573.
(3) D-Glucose 1-phosphate => UDP-glucose. UTP + D-Glucose 1-phosphate <=> Diphosphate + UDP-glucose (R00289, EC 2.7.7.9). Catalysed by UTP--glucose-1-phosphate uridylyltransferase: 109106305, ugp2a (109106375), 109108011, ugp2b (109108182).

## GDP-Man biosynthesis, Man => GDP-Man (module M01015, complete in this genome)
(1) D-Mannose => D-Mannose 6-phosphate. ATP + D-Mannose <=> ADP + D-Mannose 6-phosphate (R01326, EC 2.7.1.1). Catalysed by hexokinase: 109075845, 109082150, 109082154, 109082155, 109082157, 109082177, hk2.
(2) D-Mannose 6-phosphate <=> D-Mannose 1-phosphate (R01818, EC 5.4.2.8). Catalysed by phosphomannomutase: 109052546, 109057254, 109074882, 109078422, pmm1 (109108375).
(3) D-Mannose 1-phosphate => GDP-mannose. GTP + D-Mannose 1-phosphate <=> Diphosphate + GDP-mannose (R00885, EC 2.7.7.13). Catalysed by mannose-1-phosphate guanylyltransferase: 109060948, gmppb (109065924), 109073641, 109073642, 109092332, 109092333, gmppaa (109105251).

## UDP-Gal biosynthesis, Gal => UDP-Gal (module M00554, complete in this genome)
(1) alpha-D-Galactose => alpha-D-Galactose 1-phosphate. ATP + alpha-D-Galactose <=> ADP + alpha-D-Galactose 1-phosphate (R01092, EC 2.7.1.6). Catalysed by galactokinase: 109084671.
(2) alpha-D-Galactose 1-phosphate => UDP-alpha-D-galactose. UDP-glucose + alpha-D-Galactose 1-phosphate <=> D-Glucose 1-phosphate + UDP-alpha-D-galactose (R00955, EC 2.7.7.12). Catalysed by UDPglucose--hexose-1-phosphate uridylyltransferase: galt (109097273).

## GDP-L-Fuc biosynthesis, GDP-Man => GDP-L-Fuc (module M01016, complete in this genome)
(1) GDP-mannose => GDP-4-dehydro-6-deoxy-D-mannose. GDP-mannose <=> GDP-4-dehydro-6-deoxy-D-mannose + H2O (R00888, EC 4.2.1.47). Catalysed by GDPmannose 4,6-dehydratase: gmds (109044843), 122134006, 122141044.
(2) GDP-4-dehydro-6-deoxy-D-mannose => GDP-L-fucose. GDP-L-fucose + NADP+ <=> GDP-4-dehydro-6-deoxy-D-mannose + NADPH + H+ (R05692, EC 1.1.1.271). Catalysed by GDP-L-fucose synthase: 109071617, 109082208, 109113529, 109113531, 109113532, 109113537, 109113541, 122134082, 122140478.

## GDP-L-Fuc biosynthesis, L-Fuc => GDP-L-Fuc (module M01001, complete in this genome)
(1) L-Fucose => L-Fucose 1-phosphate. ATP + L-Fucose <=> ADP + L-Fucose 1-phosphate (R03161, EC 2.7.1.52). Catalysed by fucokinase: 109050606, 109050614.
(2) L-Fucose 1-phosphate => GDP-L-fucose. GTP + L-Fucose 1-phosphate <=> Diphosphate + GDP-L-fucose (R01951, EC 2.7.7.30). Catalysed by fucose-1-phosphate guanylyltransferase: 122138117.

## UDP-Xyl/L-Ara biosynthesis, UDP-Glc => UDP-Xyl => UDP-L-Ala (module M00997, partly present)
(1) UDP-glucose => UDP-glucuronate. UDP-glucose + H2O + 2 NAD+ <=> UDP-glucuronate + 2 NADH + 2 H+ (R00286, EC 1.1.1.22). Catalysed by UDPglucose 6-dehydrogenase: 109093097, ugdh (109093114).
(2) UDP-glucuronate => UDP-D-xylose. UDP-glucuronate <=> UDP-D-xylose + CO2 (R01384, EC 4.1.1.35). Catalysed by UDP-glucuronate decarboxylase: 109095697, 109110678.
(3) UDP-D-xylose <=> UDP-L-arabinose. Reaction R01473. No gene is listed for this step.

## UDP-GlcA biosynthesis, myo-inositol => GlcA => UDP-GlcA (module M00994, partly present)
(1) myo-Inositol => D-Glucuronate. myo-Inositol + Oxygen <=> D-Glucuronate + H2O (R01184, EC 1.13.99.1). Catalysed by inositol oxygenase: miox (109108826).
(2) D-Glucuronate => D-Glucuronate 1-phosphate. ATP + D-Glucuronate <=> ADP + D-Glucuronate 1-phosphate (R01476, EC 2.7.1.43). Catalysed by glucuronokinase: 109049672.
(3) D-Glucuronate 1-phosphate => UDP-glucuronate. Reaction R01381. No gene is listed for this step.

## Further reactions
* dTDP-glucose => dTDP-4-oxo-6-deoxy-D-glucose. dTDP-glucose <=> dTDP-4-oxo-6-deoxy-D-glucose + H2O (R06513, EC 4.2.1.46). Catalysed by dTDP-glucose 4,6-dehydratase: 109060016.
* D-Fructose 6-phosphate <=> D-Mannose 6-phosphate. D-Mannose 6-phosphate <=> D-Fructose 6-phosphate (R00772, EC 5.3.1.8). Catalysed by mannose-6-phosphate isomerase: mpi (122142399).
* N-Acetyl-alpha-D-galactosamine 1-phosphate => UDP-N-acetyl-D-galactosamine. UTP + N-Acetyl-alpha-D-galactosamine 1-phosphate <=> Diphosphate + UDP-N-acetyl-D-galactosamine (R10183, EC 2.7.7.83). Catalysed by UDP-N-acetylglucosamine/UDP-N-acetylgalactosamine diphosphorylase: uap1l1, 109073094, 109091041, 109091410.
* D-Mannose 6-phosphate => 3-Deoxy-D-glycero-D-galacto-non-2-ulopyranosonate 9-phosphate. Phosphoenolpyruvate + D-Mannose 6-phosphate + H2O <=> 3-Deoxy-D-glycero-D-galacto-non-2-ulopyranosonate 9-phosphate + Orthophosphate (R11439, EC 2.5.1.132). Catalysed by sialic acid synthase: 109076464, 109080082, 109090623, 109090659, 122142494.
* 3-Deoxy-D-glycero-D-galacto-non-2-ulopyranosonate => CMP-3-deoxy-D-glycero-D-galacto-non-2-ulopyranosonate. CTP + 3-Deoxy-D-glycero-D-galacto-non-2-ulopyranosonate <=> Diphosphate + CMP-3-deoxy-D-glycero-D-galacto-non-2-ulopyranosonate (R11441, EC 2.7.7.92). Catalysed by N-acylneuraminate/3-deoxy-D-glycero-D-galacto-nononate cytidylyltransferase: 109050865, 109055284, 109078903, 109079913, 109087566.
* N-Acetyl-D-glucosamine => N-Acetyl-D-glucosamine 6-phosphate. ATP + N-Acetyl-D-glucosamine <=> ADP + N-Acetyl-D-glucosamine 6-phosphate (R01201, EC 2.7.1.59). Catalysed by N-acetylglucosamine kinase: nagk (109088201).
* UDP-glucose <=> UDP-alpha-D-galactose (R00291, EC 5.1.3.2). Catalysed by UDP-glucose 4-epimerase: gale (109107967), 122148158.
* alpha-D-Glucose 6-phosphate <=> D-Fructose 6-phosphate (R13199, EC 5.3.1.9). Catalysed by glucose-6-phosphate isomerase: gpib (109072508), 109101932, 109101937.
* D-Fructose => D-Fructose 6-phosphate. ATP + D-Fructose <=> ADP + D-Fructose 6-phosphate (R00760, EC 2.7.1.1). Catalysed by hexokinase: 109075845, 109082150, 109082154, 109082155, 109082157, 109082177, hk2.
* D-Glucosamine => D-Glucosamine 6-phosphate. ATP + D-Glucosamine <=> ADP + D-Glucosamine 6-phosphate (R01961, EC 2.7.1.1). Catalysed by hexokinase: 109075845, 109082150, 109082154, 109082155, 109082157, 109082177, hk2.
* N-Acetyl-D-galactosamine => N-Acetyl-alpha-D-galactosamine 1-phosphate. N-Acetyl-D-galactosamine + ATP <=> N-Acetyl-alpha-D-galactosamine 1-phosphate + ADP (R08967, EC 2.7.1.157). Catalysed by N-acetylgalactosamine kinase: galk2 (109050785), 109058485.

## Modules complete in this genome
* UDP-Glc biosynthesis, Glc => UDP-Glc (M00549)
* UDP-Gal biosynthesis, Gal => UDP-Gal (M00554)
* UDP-GlcNAc biosynthesis, eukaryotes, Fru-6P => UDP-GlcNAc (M00892)
* CMP-Neu5Ac/Neu5Gc biosynthesis, animals, UDP-GlcNAc => CMP-Neu5Ac => CMP-Neu5Gc (M00955)
* GDP-L-Fuc biosynthesis, GDP-Man => GDP-L-Fuc (M01016)
* UDP-GlcNAc biosynthesis, GlcNAc => UDP-GlcNAc (M01003)
* GDP-Man biosynthesis, Man => GDP-Man (M01015)
* GDP-L-Fuc biosynthesis, L-Fuc => GDP-L-Fuc (M01001)
* GDP-Man biosynthesis, Fru-6P => GDP-Man (M01000)
